One subsystem of AGORA2 Staphylococcus epidermidis VCU081, a genome-scale metabolic model of Staphylococcus epidermidis VCU081, version 2.01: 167 reactions and 137 genes.

reaction | equation | compartment | EC | gene rule | PMID
2-Oxobutanoate transport via proton symport, reversible | 2-Oxobutanoate [extracellular space] + H+ [extracellular space] ⇌ 2-Oxobutanoate [cytosol] + H+ [cytosol] | several | - | - | -
Acetaldehyde Reversible Transport | Acetaldehyde [extracellular space] ⇌ Acetaldehyde [cytosol] | several | - | - | -
N-Acetyl-D-glucosamine transport via PEP:Pyr PTS | N-acetyl-D-glucosamine [extracellular space] + Phosphoenolpyruvate [cytosol] → N-acetyl-D-glucosamine 6-phosphate(2-) [cytosol] + Pyruvate [cytosol] | several | 2.7.1.69 | SEVCU081_RS07015 and SEVCU081_RS08785 and unknown gene and SEVCU081_RS08785 | -
R acetoin diffusion | (R)-Acetoin [extracellular space] ⇌ (R)-Acetoin [cytosol] | several | - | - | -
acetate transporter | Acetate [extracellular space] ⇌ Acetate [cytosol] | several | - | - | -
Adenosine Transport Cnt3 | Adenosine [extracellular space] + H+ [extracellular space] ⇌ Adenosine [cytosol] + H+ [cytosol] | several | - | SEVCU081_RS05720 | -
Adenosylcobalamin transport via ABC system | Adenosylcobalamin [extracellular space] + ATP [cytosol] + H2O [cytosol] → Adenosylcobalamin [cytosol] + ADP [cytosol] + H+ [cytosol] + phosphate [cytosol] | several | - | 904326.3.698_55.peg | -
2-oxoglutarate reversible transport via symport | 2-Oxoglutarate [extracellular space] + H+ [extracellular space] ⇌ 2-Oxoglutarate [cytosol] + H+ [cytosol] | several | - | SEVCU081_RS03040 | -
L-alanyl-L-aspartate transport via ABC system | L-alanyl-L-aspartate [extracellular space] + ATP [cytosol] + H2O [cytosol] → ADP [cytosol] + L-alanyl-L-aspartate [cytosol] + H+ [cytosol] + phosphate [cytosol] | several | - | SEVCU081_RS07660 or SEVCU081_RS07670 or SEVCU081_RS07665 or SEVCU081_RS02820 or SEVCU081_RS07655 | -
L-alanyl-L-glutamine transport via ABC system | L-alanyl-L-glutamine [extracellular space] + ATP [cytosol] + H2O [cytosol] → ADP [cytosol] + L-alanyl-L-glutamine [cytosol] + H+ [cytosol] + phosphate [cytosol] | several | - | SEVCU081_RS07660 or SEVCU081_RS07670 or SEVCU081_RS07665 or SEVCU081_RS02820 or SEVCU081_RS07655 | -
L-alanyl-L-glutamate transport via ABC system | L-alanyl-L-glutamate [extracellular space] + ATP [cytosol] + H2O [cytosol] → ADP [cytosol] + L-alanyl-L-glutamate [cytosol] + H+ [cytosol] + phosphate [cytosol] | several | - | SEVCU081_RS07660 or SEVCU081_RS07670 or SEVCU081_RS07665 or SEVCU081_RS02820 or SEVCU081_RS07655 | -
L-alanylglycine transport via ABC system | L-alanylglycine [extracellular space] + ATP [cytosol] + H2O [cytosol] → ADP [cytosol] + L-alanylglycine [cytosol] + H+ [cytosol] + phosphate [cytosol] | several | - | SEVCU081_RS07660 or SEVCU081_RS07670 or SEVCU081_RS07665 or SEVCU081_RS02820 or SEVCU081_RS07655 | -
L-alanyl-L-histidine transport via ABC system | L-alanyl-L-histidine [extracellular space] + ATP [cytosol] + H2O [cytosol] → ADP [cytosol] + L-alanyl-L-histidine [cytosol] + H+ [cytosol] + phosphate [cytosol] | several | - | SEVCU081_RS07660 or SEVCU081_RS07670 or SEVCU081_RS07665 or SEVCU081_RS02820 or SEVCU081_RS07655 | -
L-alanyl-L-leucine transport via ABC system | L-alanyl-L-leucine [extracellular space] + ATP [cytosol] + H2O [cytosol] → ADP [cytosol] + L-alanyl-L-leucine [cytosol] + H+ [cytosol] + phosphate [cytosol] | several | - | SEVCU081_RS07660 or SEVCU081_RS07670 or SEVCU081_RS07665 or SEVCU081_RS02820 or SEVCU081_RS07655 | -
Transport of Alanine via Pat4 | L-alanine [extracellular space] ⇌ L-alanine [cytosol] | several | - | 904326.3.33.peg or 904326.3.330.peg or 904326.3.2055.peg | -
L-alanyl-L-threonine transport via ABC system | L-alanyl-L-threonine [extracellular space] + ATP [cytosol] + H2O [cytosol] → ADP [cytosol] + L-alanyl-L-threonine [cytosol] + H+ [cytosol] + phosphate [cytosol] | several | - | SEVCU081_RS07660 or SEVCU081_RS07670 or SEVCU081_RS07665 or SEVCU081_RS02820 or SEVCU081_RS07655 | -
L-alanine transport in via proton symport | L-alanine [extracellular space] + H+ [extracellular space] → L-alanine [cytosol] + H+ [cytosol] | several | - | SEVCU081_RS09010 | -
Allatoin transport in via proton symport | Allantoin [extracellular space] + H+ [extracellular space] ⇌ Allantoin [cytosol] + H+ [cytosol] | several | - | SEVCU081_RS01235 or WP_002468765.1 | -
arbutin transport via PEP:Pyr PTS | Arbutin [extracellular space] + Phosphoenolpyruvate [cytosol] → Arbutin 6-phosphate [cytosol] + Pyruvate [cytosol] | several | - | unknown genes and SEVCU081_RS07015 | -
arsenobetaine transport in via ABC system | Arsenobetaine [extracellular space] + ATP [cytosol] + H2O [cytosol] → ADP [cytosol] + Arsenobetaine [cytosol] + H+ [cytosol] + phosphate [cytosol] | several | - | unknown gene and SEVCU081_RS00420 and unknown gene | -
arsenobetaine transport in via proton symport | Arsenobetaine [extracellular space] + H+ [extracellular space] ⇌ Arsenobetaine [cytosol] + H+ [cytosol] | several | - | SEVCU081_RS08975 or SEVCU081_RS00520 | -
arsenite transport via diffusion | arsenite [extracellular space] ⇌ arsenite [cytosol] | several | - | SEVCU081_RS03440 or SEVCU081_RS00495 or SEVCU081_RS00500 | -
Arsenate transport via permease | arsenate [extracellular space] ⇌ arsenate [cytosol] | several | - | SEVCU081_RS00495 or SEVCU081_RS03440 or SEVCU081_RS00500 | -
L-aspartate reversible transport via proton symport | L-aspartate [extracellular space] + H+ [extracellular space] ⇌ L-aspartate [cytosol] + H+ [cytosol] | several | - | SEVCU081_RS01690 | -
Biotin transport via ABC system | ATP [cytosol] + Biotin [extracellular space] + H2O [cytosol] → ADP [cytosol] + Biotin [cytosol] + H+ [cytosol] + phosphate [cytosol] | several | - | 904326.3.2082_16.peg | -
Benzamide transport via proton symport | Benzamide [extracellular space] + H+ [extracellular space] ⇌ Benzamide [cytosol] + H+ [cytosol] | several | - | - | -
beta-glucuronidase reaction product export Benzoate | benzoate [cytosol] → benzoate [extracellular space] | several | - | - | -
Calcium transport via proton antiport, irreversible | calcium(2+) [extracellular space] + H+ [cytosol] → calcium(2+) [cytosol] + H+ [extracellular space] | several | - | - | -
cadmium transport out via ABC system | ATP [cytosol] + Cadmium [cytosol] + H2O [cytosol] → ADP [cytosol] + Cadmium [extracellular space] + H+ [cytosol] + phosphate [cytosol] | several | 3.6.3.3, 3.6.3.46 | SEVCU081_RS03405 | -
L-cysteinylglycine transport via ABC system | ATP [cytosol] + L-cysteinylglycine [extracellular space] + H2O [cytosol] → ADP [cytosol] + L-cysteinylglycine [cytosol] + H+ [cytosol] + phosphate [cytosol] | several | - | SEVCU081_RS07660 or SEVCU081_RS07670 or SEVCU081_RS07665 or SEVCU081_RS02820 or SEVCU081_RS07655 | -
choline transport via ABC system | ATP [cytosol] + Choline [extracellular space] + H2O [cytosol] → ADP [cytosol] + Choline [cytosol] + H+ [cytosol] + phosphate [cytosol] | several | - | (SEVCU081_RS02910 or SEVCU081_RS00885) and (SEVCU081_RS02905 or SEVCU081_RS00890) and (SEVCU081_RS00895 or SEVCU081_RS02900) and (SEVCU081_RS02915 or SEVCU081_RS00880) | -
choline transport via proton symport, reversible | Choline [extracellular space] + H+ [extracellular space] ⇌ Choline [cytosol] + H+ [cytosol] | several | - | SEVCU081_RS01400 | -
Choline ABC transport | ATP [cytosol] + Choline sulfate [extracellular space] + H2O [cytosol] → ADP [cytosol] + Choline sulfate [cytosol] + H+ [cytosol] + phosphate [cytosol] | several | - | (SEVCU081_RS02900 or SEVCU081_RS00895) and (SEVCU081_RS02915 or SEVCU081_RS00880) and (SEVCU081_RS00885 or SEVCU081_RS02910) and (SEVCU081_RS00890 or SEVCU081_RS02905) | -
CO2 Transporter via Diffusion | CO2 [extracellular space] ⇌ CO2 [cytosol] | several | - | - | -
cobalt transport in/out via permease (no H+) | Co2+ [cytosol] ⇌ Co2+ [extracellular space] | several | - | SEVCU081_RS01720 or SEVCU081_RS01870 | -
L-carnitine transport via ABC system | ATP [cytosol] + L-Carnitine [extracellular space] + H2O [cytosol] → ADP [cytosol] + L-Carnitine [cytosol] + H+ [cytosol] + phosphate [cytosol] | several | - | (SEVCU081_RS00885 or SEVCU081_RS02910) and (SEVCU081_RS00890 or SEVCU081_RS02905) and (SEVCU081_RS02915 or SEVCU081_RS00880) and (SEVCU081_RS00895 or SEVCU081_RS02900) | -
cytosine transport in via proton symport | cytosine [extracellular space] + H+ [extracellular space] → cytosine [cytosol] + H+ [cytosol] | several | - | SEVCU081_RS01235 | -
Crotono-betaine ABC transport | ATP [cytosol] + crotonobetaine [extracellular space] + H2O [cytosol] → ADP [cytosol] + crotonobetaine [cytosol] + H+ [cytosol] + phosphate [cytosol] | several | - | unknown genes and SEVCU081_RS00420 | -
L-cysteine reversible transport via proton symport | L-cysteine [extracellular space] + H+ [extracellular space] ⇌ L-cysteine [cytosol] + H+ [cytosol] | several | - | - | -
Cytidine Transport in via Proton Symport, Reversible | Cytidine [extracellular space] + H+ [extracellular space] ⇌ Cytidine [cytosol] + H+ [cytosol] | several | - | SEVCU081_RS05720 | -
diacetyl transport out via proton antiport | Diacetyl [cytosol] + H+ [extracellular space] → Diacetyl [extracellular space] + H+ [cytosol] | several | - | - | -
deoxyadenosine transport in via proton symport reversible | 2-deoxyadenosine [extracellular space] + H+ [extracellular space] ⇌ 2-deoxyadenosine [cytosol] + H+ [cytosol] | several | - | SEVCU081_RS05720 and unknown gene | -
D-Alanine Transport via Proton Symport | D-alanine [extracellular space] + H+ [extracellular space] ⇌ D-alanine [cytosol] + H+ [cytosol] | several | - | (SEVCU081_RS10760 or SEVCU081_RS09285 or EQW00_RS02040 [WP_001830673.1] or WP_001830761.1 or SEVCU081_RS00830) or SEVCU081_RS09010 or ((EQW00_RS02040 [WP_001830673.1] or WP_001830761.1 or SEVCU081_RS10760 or SEVCU081_RS09285 or SEVCU081_RS00830) and unknown gene) | -
deoxycytidine transport in via proton symport reversible | Deoxycytidine [extracellular space] + H+ [extracellular space] ⇌ Deoxycytidine [cytosol] + H+ [cytosol] | several | - | SEVCU081_RS05720 | -
Gemcitabine (2,2-difluorodeoxycytidine) Purine nucleoside ABC transporter | ATP [cytosol] + Gemcitabine [extracellular space] + H2O [cytosol] → ADP [cytosol] + Gemcitabine [cytosol] + H+ [cytosol] + phosphate [cytosol] | several | - | - | -
2,2-Difluorodeoxyuridine export | 2,2-Difluorodeoxyuridine [cytosol] → 2,2-Difluorodeoxyuridine [extracellular space] | several | - | - | -
deoxyguanosine transport in via proton symport | Deoxyguanosine [extracellular space] + H+ [extracellular space] → Deoxyguanosine [cytosol] + H+ [cytosol] | several | - | SEVCU081_RS05720 | -
deoxyinosine transport in via proton symport | Deoxyinosine [extracellular space] + H+ [extracellular space] → Deoxyinosine [cytosol] + H+ [cytosol] | several | - | SEVCU081_RS05720 | -
Deoxyribose transport via ABC system | ATP [cytosol] + 2-deoxy-D-ribose [extracellular space] + H2O [cytosol] → ADP [cytosol] + 2-deoxy-D-ribose [cytosol] + H+ [cytosol] + phosphate [cytosol] | several | - | unknown genes and SEVCU081_RS03840 | -
d_Serine transport via proton symport | H+ [extracellular space] + D-serine [extracellular space] ⇌ H+ [cytosol] + D-serine [cytosol] | several | - | SEVCU081_RS10760 or SEVCU081_RS09285 or EQW00_RS02040 [WP_001830673.1] or WP_001830761.1 or SEVCU081_RS00830 | -
deoxyuridine transport in via proton symport | Deoxyuridine [extracellular space] + H+ [extracellular space] → Deoxyuridine [cytosol] + H+ [cytosol] | several | - | SEVCU081_RS05720 | -
D-Lactate Transport via Proton Symport | H+ [extracellular space] + D-lactate [extracellular space] ⇌ H+ [cytosol] + D-lactate [cytosol] | several | - | - | -
ethanol reversible transport via proton symport | Ethanol [extracellular space] + H+ [extracellular space] ⇌ Ethanol [cytosol] + H+ [cytosol] | several | - | - | -
Fucose 1-phosphate transport via phosphate antiport | L-Fucose 1-phosphate [extracellular space] + 2 phosphate [cytosol] ⇌ L-Fucose 1-phosphate [cytosol] + 2 phosphate [extracellular space] | several | - | SEVCU081_RS03540 | -
iron (II) transport via ABC system | ATP [cytosol] + Fe2+ [extracellular space] + H2O [cytosol] → ADP [cytosol] + Fe2+ [cytosol] + H+ [cytosol] + phosphate [cytosol] | several | - | SEVCU081_RS02765 or (SEVCU081_RS03710 or feoB [WP_001832356.1]) | -
iron (III) transport via ABC system | ATP [cytosol] + Fe3+ [extracellular space] + H2O [cytosol] → ADP [cytosol] + Fe3+ [cytosol] + H+ [cytosol] + phosphate [cytosol] | several | 3.6.3.30 | - | -
Ferrichrome transport via ABC module | ATP [cytosol] + Ferrichrome [extracellular space] + H2O [cytosol] → ADP [cytosol] + Ferrichrome [cytosol] + H+ [cytosol] + phosphate [cytosol] | several | - | ((SEVCU081_RS00360 or SEVCU081_RS00355) and SEVCU081_RS00345 and SEVCU081_RS00350) or (SEVCU081_RS07515 and SEVCU081_RS07510) or SEVCU081_RS07505 | -
iron (III) dicitrate transport via ABC system | ATP [cytosol] + 2 Citrate [extracellular space] + Fe3+ [extracellular space] + H2O [cytosol] → ADP [cytosol] + 2 Citrate [cytosol] + Fe3+ [cytosol] + H+ [cytosol] + phosphate [cytosol] | several | - | SEVCU081_RS02575 | -
formate transport in via proton symport | Formate [extracellular space] + H+ [extracellular space] ⇌ Formate [cytosol] + H+ [cytosol] | several | - | SEVCU081_RS04120 | -
D-fructose transport via PEP:Pyr PTS | D-Fructose [extracellular space] + Phosphoenolpyruvate [cytosol] → D-Fructose 1-phosphate [cytosol] + Pyruvate [cytosol] | several | - | SEVCU081_RS07015 and SEVCU081_RS02170 and SEVCU081_RS02170 and SEVCU081_RS02170 and unknown gene | -
Glucose-6-phosphate transport via phosphate antiport | D-Glucose 6-phosphate [extracellular space] + 2 phosphate [cytosol] → D-Glucose 6-phosphate [cytosol] + 2 phosphate [extracellular space] | several | - | SEVCU081_RS03540 | -
Galactitol transport via PEP:Pyr PTS | galactitol [extracellular space] + Phosphoenolpyruvate [cytosol] → Galactitol 1-phosphate [cytosol] + Pyruvate [cytosol] | several | - | SEVCU081_RS07015 and unknown genes | -
D-glucosamine transport via PEP:Pyr PTS | D-Glucosamine [extracellular space] + Phosphoenolpyruvate [cytosol] → D-Glucosamine 6-phosphate [cytosol] + Pyruvate [cytosol] | several | - | unknown gene and SEVCU081_RS07015 | -
gbbtn[c] ABC transport | ATP [cytosol] + gamma-butyrobetaine [extracellular space] + H2O [cytosol] → ADP [cytosol] + gamma-butyrobetaine [cytosol] + H+ [cytosol] + phosphate [cytosol] | several | - | unknown gene and SEVCU081_RS00420 and unknown gene | -
Glycoaldehydye reversible transport | glycolaldehyde [extracellular space] ⇌ glycolaldehyde [cytosol] | several | - | - | -
D-gluconate transport via proton symport, reversible | D-gluconate [extracellular space] + H+ [extracellular space] ⇌ D-gluconate [cytosol] + H+ [cytosol] | several | - | SEVCU081_RS01015 | -
D-glucose transport via ABC system | ATP [cytosol] + D-glucose [extracellular space] + H2O [cytosol] → ADP [cytosol] + D-glucose [cytosol] + H+ [cytosol] + phosphate [cytosol] | several | 3.6.3.17 | - | -
D-glucose transport via PEP:Pyr PTS | D-glucose [extracellular space] + Phosphoenolpyruvate [cytosol] → D-Glucose 6-phosphate [cytosol] + Pyruvate [cytosol] | several | - | (SEVCU081_RS03770 and SEVCU081_RS03770 and (SEVCU081_RS06435 or SEVCU081_RS03770)) or (SEVCU081_RS03770 and SEVCU081_RS07015 and SEVCU081_RS03770 and (SEVCU081_RS06435 or SEVCU081_RS03770) and unknown gene) | -
L-glutamine transport via ABC system | ATP [cytosol] + L-glutamine [extracellular space] + H2O [cytosol] → ADP [cytosol] + L-glutamine [cytosol] + H+ [cytosol] + phosphate [cytosol] | several | 3.6.3.21 | 904326.3.823_24.peg | -
L-glutamate transport via ABC system | ATP [cytosol] + L-glutamate [extracellular space] + H2O [cytosol] → ADP [cytosol] + L-glutamate [cytosol] + H+ [cytosol] + phosphate [cytosol] | several | 3.6.3.21 | SEVCU081_RS06880 | -
L-glutamate transport via proton symport, reversible | L-glutamate [extracellular space] + H+ [extracellular space] ⇌ L-glutamate [cytosol] + H+ [cytosol] | several | - | SEVCU081_RS01690 | -
Glycyl-L-asparagine transport via ABC system | ATP [cytosol] + Glycyl-L-asparagine [extracellular space] + H2O [cytosol] → ADP [cytosol] + Glycyl-L-asparagine [cytosol] + H+ [cytosol] + phosphate [cytosol] | several | - | SEVCU081_RS07660 or SEVCU081_RS07670 or SEVCU081_RS07665 or SEVCU081_RS02820 or SEVCU081_RS07655 | -
Glycyl-L-aspartate transport via ABC system | ATP [cytosol] + Glycyl-L-aspartate [extracellular space] + H2O [cytosol] → ADP [cytosol] + Glycyl-L-aspartate [cytosol] + H+ [cytosol] + phosphate [cytosol] | several | - | SEVCU081_RS07660 or SEVCU081_RS07670 or SEVCU081_RS07665 or SEVCU081_RS02820 or SEVCU081_RS07655 | -
Glycine betaine transport via ABC system | ATP [cytosol] + glycine betaine [extracellular space] + H2O [cytosol] → ADP [cytosol] + glycine betaine [cytosol] + H+ [cytosol] + phosphate [cytosol] | several | - | unknown genes and SEVCU081_RS00420) or SEVCU081_RS00420 | -
Glycine betaine transport via proton symport, reversible | glycine betaine [extracellular space] + H+ [extracellular space] ⇌ glycine betaine [cytosol] + H+ [cytosol] | several | - | SEVCU081_RS08975 or SEVCU081_RS00520 | -
glycerol-3-phosphate transport in via proton symport irreversible | Glycerol 3-phosphate [extracellular space] + H+ [extracellular space] → Glycerol 3-phosphate [cytosol] + H+ [cytosol] | several | - | SEVCU081_RS01030 or WP_002469068.1 | -
Gly-Cys ABC transporter | ATP [cytosol] + Gly-Cys [extracellular space] + H2O [cytosol] → ADP [cytosol] + Gly-Cys [cytosol] + H+ [cytosol] + phosphate [cytosol] | several | - | SEVCU081_RS07660 or SEVCU081_RS07670 or SEVCU081_RS07665 or SEVCU081_RS02820 or SEVCU081_RS07655 | -
Glycerol Transport via Channel | Glycerol [cytosol] ⇌ Glycerol [extracellular space] | several | - | SEVCU081_RS05590 | -
Glycyl-L-glutamine transport via ABC system | ATP [cytosol] + Glycyl-L-glutamine [extracellular space] + H2O [cytosol] → ADP [cytosol] + Glycyl-L-glutamine [cytosol] + H+ [cytosol] + phosphate [cytosol] | several | - | SEVCU081_RS07660 or SEVCU081_RS07670 or SEVCU081_RS07665 or SEVCU081_RS02820 or SEVCU081_RS07655 | -
Glycyl-L-glutamate transport via ABC system | ATP [cytosol] + Glycyl-L-glutamate [extracellular space] + H2O [cytosol] → ADP [cytosol] + Glycyl-L-glutamate [cytosol] + H+ [cytosol] + phosphate [cytosol] | several | - | SEVCU081_RS07660 or SEVCU081_RS07670 or SEVCU081_RS07665 or SEVCU081_RS02820 or SEVCU081_RS07655 | -
Transport of Glycylleucine by the Apical Pept1 Amino Acid Transporters | Glycylleucine [extracellular space] + H+ [extracellular space] → Glycylleucine [cytosol] + H+ [cytosol] | several | - | SEVCU081_RS07660 or SEVCU081_RS07670 or SEVCU081_RS07665 or SEVCU081_RS02820 or SEVCU081_RS07655 | -
Glycyl-L-methionine transport via ABC system | ATP [cytosol] + Glycyl-L-methionine [extracellular space] + H2O [cytosol] → ADP [cytosol] + Glycyl-L-methionine [cytosol] + H+ [cytosol] + phosphate [cytosol] | several | - | SEVCU081_RS07660 or SEVCU081_RS07670 or SEVCU081_RS07665 or SEVCU081_RS02820 or SEVCU081_RS07655 | -
Glycyl-L-phenylalanine transport via ABC system | ATP [cytosol] + Glycylphenylalanine [extracellular space] + H2O [cytosol] → ADP [cytosol] + Glycylphenylalanine [cytosol] + H+ [cytosol] + phosphate [cytosol] | several | - | SEVCU081_RS07660 or SEVCU081_RS07670 or SEVCU081_RS07665 or SEVCU081_RS02820 or SEVCU081_RS07655 | -
Glycyl-L-proline transport via ABC system | ATP [cytosol] + Glycylproline [extracellular space] + H2O [cytosol] → ADP [cytosol] + Glycylproline [cytosol] + H+ [cytosol] + phosphate [cytosol] | several | - | SEVCU081_RS07660 or SEVCU081_RS07670 or SEVCU081_RS07665 or SEVCU081_RS02820 or SEVCU081_RS07655 | -
Glycyl-L-tyrosine transport via ABC system | ATP [cytosol] + Glycyl-L-tyrosine [extracellular space] + H2O [cytosol] → ADP [cytosol] + Glycyl-L-tyrosine [cytosol] + H+ [cytosol] + phosphate [cytosol] | several | - | SEVCU081_RS07660 or SEVCU081_RS07670 or SEVCU081_RS07665 or SEVCU081_RS02820 or SEVCU081_RS07655 | -
Glycine Reversible Transport via Proton Symport | Glycine [extracellular space] + H+ [extracellular space] ⇌ Glycine [cytosol] + H+ [cytosol] | several | - | 904326.3.2055_7.peg or 904326.3.33_7.peg or 904326.3.330_7.peg | -
H2O Transport via Diffusion | H2O [extracellular space] ⇌ H2O [cytosol] | several | - | - | -
Heme transport via ABC system | ATP [cytosol] + H2O [cytosol] + Protoheme [extracellular space] → ADP [cytosol] + H+ [cytosol] + Protoheme [cytosol] + phosphate [cytosol] | several | 3.6.3.41 | SEVCU081_RS07510 and SEVCU081_RS07505 and SEVCU081_RS07515 | -
Mercury (Hg+2) ABC transporter | ATP [cytosol] + H2O [cytosol] + Hg2+ [cytosol] → ADP [cytosol] + H+ [cytosol] + Hg2+ [extracellular space] + phosphate [cytosol] | several | - | SEVCU081_RS03405 | -
Transport of L-Histidine by Y+ Transporter | L-histidine [cytosol] ⇌ L-histidine [extracellular space] | several | - | 904326.3.7_16.peg | -
Hydroxymethylpyrimidine transport via ABC | 4-Amino-5-hydroxymethyl-2-methylpyrimidine [extracellular space] + ATP [cytosol] + H2O [cytosol] → 4-Amino-5-hydroxymethyl-2-methylpyrimidine [cytosol] + ADP [cytosol] + H+ [cytosol] + phosphate [cytosol] | several | - | 904326.3.788_28.peg or 904326.3.789_29.peg | -
L-isoleucine reversible transport via proton symport | H+ [extracellular space] + L-isoleucine [extracellular space] ⇌ H+ [cytosol] + L-isoleucine [cytosol] | several | - | SEVCU081_RS02400 or SEVCU081_RS09525 or SEVCU081_RS02875 | -
Transport of L-Isoleucine  via Sodium Symport | L-isoleucine [extracellular space] + Sodium [extracellular space] → L-isoleucine [cytosol] + Sodium [cytosol] | several | - | 904326.3.1628_27.peg or 904326.3.280_27.peg | -
Indole-3-pyruvate decarboxylase | H+ + Indolepyruvate ⇌ CO2 + indol-3-ylacetaldehyde | cytosol | 4.1.1.43, 4.1.1.74 | SEVCU081_RS04825 | -
Inosine Transport in via Proton Symport, Reversible | H+ [extracellular space] + Inosine [extracellular space] ⇌ H+ [cytosol] + Inosine [cytosol] | several | - | SEVCU081_RS05720 | -
Lactose transport via PEP:Pyr PTS | Lactose [extracellular space] + Phosphoenolpyruvate [cytosol] → Lactose 6-phosphate [cytosol] + Pyruvate [cytosol] | several | 2.8.3.1 | SEVCU081_RS07440 or SEVCU081_RS07435 or SEVCU081_RS07440 | -
L-leucine reversible transport via proton symport | H+ [extracellular space] + L-leucine [extracellular space] ⇌ H+ [cytosol] + L-leucine [cytosol] | several | - | SEVCU081_RS02875 or SEVCU081_RS09525 or SEVCU081_RS02400 | -
Transport of L-Leucine via Sodium Symport | L-leucine [extracellular space] + Sodium [extracellular space] → L-leucine [cytosol] + Sodium [cytosol] | several | - | 904326.3.1628_27.peg or 904326.3.280_27.peg | -
L-Lactate Reversible Transport via Proton Symport | H+ [extracellular space] + L-lactate [extracellular space] ⇌ H+ [cytosol] + L-lactate [cytosol] | several | - | SEVCU081_RS01780 or WP_002469194.1 | -
na1[c]/malate symporter | L-malate [extracellular space] + Sodium [extracellular space] ⇌ L-malate [cytosol] + Sodium [cytosol] | several | - | SEVCU081_RS03040 | -
L-malate reversible transport via proton symport | H+ [extracellular space] + L-malate [extracellular space] ⇌ H+ [cytosol] + L-malate [cytosol] | several | - | SEVCU081_RS03040 | -
maltose transport via ABC system | ATP [cytosol] + H2O [cytosol] + Maltose [extracellular space] → ADP [cytosol] + H+ [cytosol] + Maltose [cytosol] + phosphate [cytosol] | several | 3.6.3.19 | - | -
maltose transport via PEP:Pyr PTS | Maltose [extracellular space] + Phosphoenolpyruvate [cytosol] → Maltose 6-phosphate [cytosol] + Pyruvate [cytosol] | several | - | unknown gene and SEVCU081_RS07015 and unknown genes | -
Mannose-6-phosphate transport via phosphate antiport | D-Mannose 6-phosphate [extracellular space] + 2 phosphate [cytosol] → D-Mannose 6-phosphate [cytosol] + 2 phosphate [extracellular space] | several | - | SEVCU081_RS03540 | -
mannose transport via ABC transporter | ATP [cytosol] + H2O [cytosol] + D-Mannose [extracellular space] → ADP [cytosol] + H+ [cytosol] + D-Mannose [cytosol] + phosphate [cytosol] | several | - | - | -
D-mannose transport via PEP:Pyr PTS | D-Mannose [extracellular space] + Phosphoenolpyruvate [cytosol] → D-Mannose 6-phosphate [cytosol] + Pyruvate [cytosol] | several | - | SEVCU081_RS07015 and SEVCU081_RS04895 and SEVCU081_RS04895 and unknown gene and SEVCU081_RS04895 | -
L-methionyl-L-alanine transport via ABC system | ATP [cytosol] + H2O [cytosol] + L-methionyl-L-alanine [extracellular space] → ADP [cytosol] + H+ [cytosol] + L-methionyl-L-alanine [cytosol] + phosphate [cytosol] | several | - | SEVCU081_RS07660 or SEVCU081_RS07670 or SEVCU081_RS07665 or SEVCU081_RS02820 or SEVCU081_RS07655 | -
D-methionine transport via ABC system | ATP [cytosol] + H2O [cytosol] + D-Methionine [extracellular space] → ADP [cytosol] + H+ [cytosol] + D-Methionine [cytosol] + phosphate [cytosol] | several | - | (SEVCU081_RS09815 or WP_002468872.1 or SEVCU081_RS04525 or WP_001829383.1) and unknown gene and (SEVCU081_RS09820 or SEVCU081_RS04530) | -
L-methionine S-oxide transport via ABC system | ATP [cytosol] + H2O [cytosol] + L-Methionine Sulfoxide [extracellular space] → ADP [cytosol] + H+ [cytosol] + L-Methionine Sulfoxide [cytosol] + phosphate [cytosol] | several | - | (SEVCU081_RS09820 or SEVCU081_RS04530) and (WP_001829383.1 or WP_002468872.1 or SEVCU081_RS04525 or SEVCU081_RS09815) and unknown gene | -
L-methionine R-oxide transport via ABC system | ATP [cytosol] + H2O [cytosol] + L-methionine-R-sulfoxide [extracellular space] → ADP [cytosol] + H+ [cytosol] + L-methionine-R-sulfoxide [cytosol] + phosphate [cytosol] | several | - | (SEVCU081_RS09820 or SEVCU081_RS04530) and unknown gene and (SEVCU081_RS09815 or WP_002468872.1 or SEVCU081_RS04525 or WP_001829383.1) | -
L-methionine transport via ABC system | ATP [cytosol] + H2O [cytosol] + L-methionine [extracellular space] → ADP [cytosol] + H+ [cytosol] + L-methionine [cytosol] + phosphate [cytosol] | several | - | 904326.3.1295_25.peg or 904326.3.218_23.peg or 904326.3.219_24.peg or 904326.3.220_25.peg | -
L-methionine reversible transport via proton symport | H+ [extracellular space] + L-methionine [extracellular space] ⇌ H+ [cytosol] + L-methionine [cytosol] | several | - | 904326.3.1810.peg | -
Menaquinone Secretion/ Uptake (Menaquinone 8) | Menaquinone 8 [cytosol] ⇌ Menaquinone 8 [extracellular space] | several | - | - | -
mannitol transport via PEP:Pyr PTS | D-Mannitol [extracellular space] + Phosphoenolpyruvate [cytosol] → D-Mannitol 1-phosphate [cytosol] + Pyruvate [cytosol] | several | - | unknown genes and SEVCU081_RS07015 | -
manganese transport via ABC system | ATP [cytosol] + H2O [cytosol] + Mn2+ [extracellular space] → ADP [cytosol] + H+ [cytosol] + Mn2+ [cytosol] + phosphate [cytosol] | several | 3.6.3.35 | SEVCU081_RS02470 and SEVCU081_RS02475 and SEVCU081_RS02480 and unknown gene | -
manganese transport in via proton symport | H+ [extracellular space] + Mn2+ [extracellular space] → H+ [cytosol] + Mn2+ [cytosol] | several | - | SEVCU081_RS06910 | -
Menaquinone 7 secretion | Menaquinone 7 [cytosol] → Menaquinone 7 [extracellular space] | several | - | - | -
Nicotinic acid transport by proton symport reversible | H+ [cytosol] + Nicotinate [cytosol] ⇌ H+ [extracellular space] + Nicotinate [extracellular space] | several | - | - | -
sodium transport out via proton antiport | H+ [extracellular space] + Sodium [cytosol] → H+ [cytosol] + Sodium [extracellular space] | several | - | SEVCU081_RS01110 or (SEVCU081_RS04045 or SEVCU081_RS02485) or ((SEVCU081_RS02485 or SEVCU081_RS04045) and (nhaC [WP_001832636.1] or SEVCU081_RS10800)) | -
Transport of Ammonium ion | Ammonium [extracellular space] ⇌ Ammonium [cytosol] | several | 3.2.1.18 | - | -
nitrate transport in via nitrite antiport | Nitrite [cytosol] + Nitrate [extracellular space] → Nitrite [extracellular space] + Nitrate [cytosol] | several | - | 904326.3.1870_9.peg | -
O2 transport in via diffusion | O2 [extracellular space] → O2 [cytosol] | several | - | - | -
Oxalate secretion by diffusion | oxalate(2-) [cytosol] → oxalate(2-) [extracellular space] | several | - | - | -
Lead (Pb+2) ABC transporter | ATP [cytosol] + H2O [cytosol] + Lead [cytosol] → ADP [cytosol] + H+ [cytosol] + Lead [extracellular space] + phosphate [cytosol] | several | - | SEVCU081_RS03405 | -
pimelate transport via diffusion, reversible | Pimelate [extracellular space] ⇌ Pimelate [cytosol] | several | - | - | -
phosphate transport via ABC system | ATP [cytosol] + H2O [cytosol] + phosphate [extracellular space] → ADP [cytosol] + H+ [cytosol] + 2 phosphate [cytosol] | several | 3.6.3.27 | SEVCU081_RS09415 and SEVCU081_RS09420 and SEVCU081_RS09425 and SEVCU081_RS09430 | -
Transport of Orthophosphate | H+ [extracellular space] + phosphate [extracellular space] ⇌ H+ [cytosol] + phosphate [cytosol] | several | 3.2.1.18 | SEVCU081_RS02355 | -
Pantothenate sodium symporter | Sodium [extracellular space] + (R)-Pantothenate [extracellular space] → Sodium [cytosol] + (R)-Pantothenate [cytosol] | several | - | 904326.3.609_1.peg | -
Diphosphate export via proton symport | H+ [cytosol] + Diphosphate [cytosol] → H+ [extracellular space] + Diphosphate [extracellular space] | several | - | SEVCU081_RS02355 | -
proline transporter | Sodium [extracellular space] + L-proline [extracellular space] ⇌ Sodium [cytosol] + L-proline [cytosol] | several | - | SEVCU081_RS07930 | -
Putrescine-ABC transport | ATP [cytosol] + H2O [cytosol] + Putrescine [extracellular space] → ADP [cytosol] + H+ [cytosol] + phosphate [cytosol] + Putrescine [cytosol] | several | 3.6.3.31 | SEVCU081_RS06935 and unknown gene and SEVCU081_RS06925 and unknown gene and SEVCU081_RS06930 and SEVCU081_RS06940 and unknown gene | -
Pyridoxal transport via ECF transporter | ATP [cytosol] + H2O [cytosol] + Pyridoxal [extracellular space] → ADP [cytosol] + H+ [cytosol] + phosphate [cytosol] + Pyridoxal [cytosol] | several | - | - | -
riboflavin transport in via proton symport reversible | H+ [extracellular space] + Riboflavin [extracellular space] ⇌ H+ [cytosol] + Riboflavin [cytosol] | several | - | SEVCU081_RS06165 | -
salicin transport via PEP:Pyr PTS | Phosphoenolpyruvate [cytosol] + Salicin [extracellular space] → Pyruvate [cytosol] + Salicin 6-phosphate [cytosol] | several | - | unknown genes and SEVCU081_RS07015 | -
D sorbitol transport via PEPPyr PTS | Phosphoenolpyruvate [cytosol] + D-glucitol [extracellular space] → Pyruvate [cytosol] + D-Sorbitol 6-phosphate [cytosol] | several | - | SEVCU081_RS07015 and unknown genes | -
L-serine reversible transport via proton symport | H+ [extracellular space] + L-serine [extracellular space] ⇌ H+ [cytosol] + L-serine [cytosol] | several | - | SEVCU081_RS00830 or SEVCU081_RS10760 or SEVCU081_RS09285 or WP_001830761.1 or EQW00_RS02040 [WP_001830673.1] | -
Siroheme transport via ABC system | ATP [cytosol] + H2O [cytosol] + Siroheme [extracellular space] → ADP [cytosol] + H+ [cytosol] + phosphate [cytosol] + Siroheme [cytosol] | several | - | - | -
sulfate transport in via proton symport | H+ [extracellular space] + sulfate [extracellular space] ⇌ H+ [cytosol] + sulfate [cytosol] | several | - | - | -
spermidine transport via ABC system | ATP [cytosol] + H2O [cytosol] + Spermidine [extracellular space] → ADP [cytosol] + H+ [cytosol] + phosphate [cytosol] + Spermidine [cytosol] | several | 3.6.3.31 | unknown gene and SEVCU081_RS06940 and SEVCU081_RS06930 and unknown gene and SEVCU081_RS06925 and unknown gene and SEVCU081_RS06935 | -
succinate transport via proton symport | H+ [extracellular space] + Succinate [extracellular space] ⇌ H+ [cytosol] + Succinate [cytosol] | several | - | - | -
sucrose transport via PEP:Pyr PTS | Phosphoenolpyruvate [cytosol] + Sucrose [extracellular space] → Pyruvate [cytosol] + Sucrose 6-phosphate [cytosol] | several | 2.7.1.69 | SEVCU081_RS07015 and SEVCU081_RS01715 and unknown gene and SEVCU081_RS01715 | -
Thymidine Transport in via Proton Symport Reversible | H+ [extracellular space] + Thymidine [extracellular space] ⇌ H+ [cytosol] + Thymidine [cytosol] | several | - | SEVCU081_RS05720 | -
thiamine transport via ABC system | ATP [cytosol] + H2O [cytosol] + Thiamin [extracellular space] → ADP [cytosol] + H+ [cytosol] + phosphate [cytosol] + Thiamin [cytosol] | several | - | 904326.3.1596_23.peg | -
Thiamine Transport in via Proton Antiport | H+ [cytosol] + Thiamin [extracellular space] ⇌ H+ [extracellular space] + Thiamin [cytosol] | several | - | SEVCU081_RS01235 | -
L-threonine reversible transport via proton symport | H+ [extracellular space] + L-threonine [extracellular space] ⇌ H+ [cytosol] + L-threonine [cytosol] | several | - | - | -
trehalose transport via PEP:Pyr PTS | Phosphoenolpyruvate [cytosol] + Trehalose [extracellular space] → Pyruvate [cytosol] + alpha,alpha-Trehalose 6-phosphate [cytosol] | several | 2.7.1.69 | SEVCU081_RS07015 and unknown genes | -
uracil transport in via proton symport | H+ [extracellular space] + uracil [extracellular space] → H+ [cytosol] + uracil [cytosol] | several | - | SEVCU081_RS01235 or (SEVCU081_RS05095 or EQW00_RS08245 [WP_001830174.1]) | -
Urea Transport via Facilitate Diffusion | Urea [extracellular space] ⇌ Urea [cytosol] | several | - | SEVCU081_RS00710 | -
Uridine Transport in via Proton Symport Reversible | H+ [extracellular space] + Uridine [extracellular space] ⇌ H+ [cytosol] + Uridine [cytosol] | several | - | SEVCU081_RS05720 | -
L-valine reversible transport via proton symport | H+ [extracellular space] + L-valine [extracellular space] ⇌ H+ [cytosol] + L-valine [cytosol] | several | - | SEVCU081_RS02400 or SEVCU081_RS09525 or SEVCU081_RS02875 | -
L-Valine Transport in via Sodium Symport | Sodium [extracellular space] + L-valine [extracellular space] → Sodium [cytosol] + L-valine [cytosol] | several | - | 904326.3.1628_27.peg or 904326.3.280_27.peg | -
xanthine transport in via proton symport | H+ [extracellular space] + Xanthine [extracellular space] → H+ [cytosol] + Xanthine [cytosol] | several | - | 904326.3.848.peg | -
zinc transport via ABC system | ATP [cytosol] + H2O [cytosol] + Zinc [extracellular space] → ADP [cytosol] + H+ [cytosol] + phosphate [cytosol] + Zinc [cytosol] | several | 3.6.3.5 | SEVCU081_RS03310 and (SEVCU081_RS01125 or SEVCU081_RS02775) and SEVCU081_RS03305 | -
Major Facilitator (Mfs) Tcdb:2.A.18.6.3 | L-glutamate [extracellular space] + Sodium [extracellular space] → L-glutamate [cytosol] + Sodium [cytosol] | several | - | gltS [WP_001831403.1] or SEVCU081_RS01880 | -
Y+Lat2 Utilized Transport | L-arginine [extracellular space] + Ornithine [cytosol] ⇌ L-arginine [cytosol] + Ornithine [extracellular space] | several | - | 904326.3.1229.peg or 904326.3.1618.peg | -
Major Facilitator(MFS) TCDB:2.A.1.14.6 | Chloride [extracellular space] ⇌ Chloride [cytosol] | several | - | - | -
Copper transport via ABC system | ATP [cytosol] + Cu2+ [extracellular space] + H2O [cytosol] → ADP [cytosol] + Cu2+ [cytosol] + H+ [cytosol] + phosphate [cytosol] | several | 3.6.3.4 | SEVCU081_RS03405 or SEVCU081_RS03685 or WP_002469213.1 | -
Copper export via ATPase | ATP [cytosol] + Cu2+ [cytosol] + H2O [cytosol] → ADP [cytosol] + Cu2+ [extracellular space] + H+ [cytosol] + phosphate [cytosol] | several | 3.6.3, 3.6.3.4 | SEVCU081_RS03405 or WP_002469213.1 or SEVCU081_RS03685 | -
Folate Transport by ABCa11 | ATP [cytosol] + Folate [cytosol] + H2O [cytosol] → ADP [cytosol] + Folate [extracellular space] + H+ [cytosol] + phosphate [cytosol] | several | - | 904326.3.722_26.peg or 904326.3.723_27.peg or 904326.3.724_27.peg | -
Folate transport via ECF transporter | ATP [cytosol] + Folate [extracellular space] + H2O [cytosol] → ADP [cytosol] + Folate [cytosol] + H+ [cytosol] + phosphate [cytosol] | several | - | - | -
potassium transport via uniport reversible (facilitated diffusion) | potassium [extracellular space] ⇌ potassium [cytosol] | several | - | - | -
potassium proton antiporter irreversible | H+ [extracellular space] + potassium [cytosol] → H+ [cytosol] + potassium [extracellular space] | several | - | SEVCU081_RS06995 | -
ammonium transport out via K+ antiport | potassium [cytosol] + Ammonium [extracellular space] → potassium [extracellular space] + Ammonium [cytosol] | several | - | SEVCU081_RS08045 | -
magnesium transport via ABC system | ATP [cytosol] + H2O [cytosol] + magnesium [extracellular space] → ADP [cytosol] + H+ [cytosol] + magnesium [cytosol] + phosphate [cytosol] | several | 3.6.3.2 | - | -
magnesium transport in/out via permease (no H+) | magnesium [cytosol] ⇌ magnesium [extracellular space] | several | - | WP_001829287.1 or (SEVCU081_RS01720 or SEVCU081_RS01870) | -
D-ribose transport out via ABC system | ATP [cytosol] + H2O [cytosol] + D-ribose [cytosol] → ADP [cytosol] + H+ [cytosol] + phosphate [cytosol] + D-ribose [extracellular space] | several | - | unknown genes and SEVCU081_RS03840 | -
D-ribose transport via ABC system | ATP [cytosol] + H2O [cytosol] + D-ribose [extracellular space] → ADP [cytosol] + H+ [cytosol] + phosphate [cytosol] + D-ribose [cytosol] | several | 3.6.3.17 | unknown genes and SEVCU081_RS03840) or SEVCU081_RS03835 | -

Subsystem: Transport, extracellular